One subsystem of AGORA 1.03 Atopobium minutum 10063974, a genome-scale metabolic model of Atopobium minutum 10063974: 11 reactions and 9 genes.

1. adenylsuccinate lyase, EC 4.3.2.2
   N6-(1,2-Dicarboxyethyl)-AMP ⇌ AMP + Fumarate  (cytosol)
   Genes: 997872.3.peg.144

2. adenylosuccinate lyase, EC 4.3.2.2
   (S)-2-[5-Amino-1-(5-phospho-D-ribosyl)imidazole-4-carboxamido]succinate ⇌ 5-Amino-1-(5-Phospho-D-ribosyl)imidazole-4-carboxamide + Fumarate  (cytosol)
   Genes: 997872.3.peg.144

3. Phosphoribosylaminoimidazolecarboxamide Formyltransferase, EC 2.1.2.3
   10-Formyltetrahydrofolate + 5-Amino-1-(5-Phospho-D-ribosyl)imidazole-4-carboxamide ⇌ 5-Formamido-1-(5-phospho-D-ribosyl)imidazole-4-carboxamide + 5,6,7,8-Tetrahydrofolate  (cytosol)
   Genes: 997872.3.peg.121

4. IMP Cyclohydrolase, EC 2.1.2.3, 3.5.4.10
   H2O + IMP ⇌ 5-Formamido-1-(5-phospho-D-ribosyl)imidazole-4-carboxamide  (cytosol)
   Genes: 997872.3.peg.121

5. Glutamine Phosphoribosyldiphosphate Amidotransferase, EC 2.4.2.14
   L-glutamine + H2O + 5-Phospho-alpha-D-ribose 1-diphosphate → L-glutamate(1-) + Diphosphate + 5-Phospho-beta-D-ribosylamine  (cytosol)
   Genes: 997872.3.peg.282

6. phosphoribosylglycinamide synthetase
   ATP + Glycine + 5-Phospho-beta-D-ribosylamine → ADP + N1-(5-Phospho-D-ribosyl)glycinamide + H+ + phosphate  (cytosol)
   Genes: 997872.3.peg.275

7. phosphoribosylglycinamide formyltransferase, irreversible
   10-Formyltetrahydrofolate + N1-(5-Phospho-D-ribosyl)glycinamide → N2-Formyl-N1-(5-phospho-D-ribosyl)glycinamide + H+ + 5,6,7,8-Tetrahydrofolate  (cytosol)
   Genes: 997872.3.peg.284

8. Phosphoribosylformylglycinamidine Synthase, EC 6.3.5.3
   ATP + N2-Formyl-N1-(5-phospho-D-ribosyl)glycinamide + L-glutamine + H2O → ADP + 2-(Formamido)-N1-(5-phospho-D-ribosyl)acetamidine + L-glutamate(1-) + H+ + phosphate  (cytosol)
   Genes: 997872.3.peg.1289

9. phosphoribosylaminoimidazole synthase, EC 6.3.3.1
   ATP + 2-(Formamido)-N1-(5-phospho-D-ribosyl)acetamidine → ADP + 5-amino-1-(5-phospho-D-ribosyl)imidazole + 2 H+ + phosphate  (cytosol)
   Genes: 997872.3.peg.283

10. Phosphoribosylaminoimidazole carboxylase
   5-amino-1-(5-phospho-D-ribosyl)imidazole + ATP + Bicarbonate → 5-amino-1-(5-phospho-D-ribosyl)imidazole-4-carboxylate + ADP + H+ + phosphate  (cytosol)
   Genes: 997872.3.peg.279

11. phosphoribosylaminoimidazolesuccinocarboxamide synthase, EC 6.3.2.6
   5-amino-1-(5-phospho-D-ribosyl)imidazole-4-carboxylate + L-aspartate(1-) + ATP → (S)-2-[5-Amino-1-(5-phospho-D-ribosyl)imidazole-4-carboxamido]succinate + ADP + H+ + phosphate  (cytosol)
   Genes: 997872.3.peg.140

Genes: 997872.3.peg.144, 997872.3.peg.121, 997872.3.peg.279, 997872.3.peg.284, 997872.3.peg.282, 997872.3.peg.275, 997872.3.peg.283, 997872.3.peg.140, 997872.3.peg.1289

Subsystem: Purine synthesis